Cardiolipin Biosynthesis CL(13:0/a-21:0/a-21:0/i-22:0) (SMP0271351, PW273145)

Organism: Mus musculus
Category: Metabolite Pathway / Metabolic
Propagated by homology from PW198652

Summary
Cardiolipin (CL) is an important component of the inner mitochondrial membrane where it constitutes about 20% of the total lipid composition. It is essential for the optimal function of numerous enzymes that are involved in mitochondrial energy metabolism (Wikipedia). Cardiolipin biosynthesis occurs mainly in the mitochondria, but there also exists an alternative synthesis route for CDP-diacylglycerol that takes place in the endoplasmic reticulum. This second route may supplement this pathway. All membrane-localized enzymes are coloured dark green in the image. First, dihydroxyacetone phosphate (or glycerone phosphate) from glycolysis is used by the cytosolic enzyme glycerol-3-phosphate dehydrogenase [NAD(+)] to synthesize sn-glycerol 3-phosphate. Second, the mitochondrial outer membrane enzyme glycerol-3-phosphate acyltransferase esterifies an acyl-group to the sn-1 position of sn-glycerol 3-phosphate to form 1-acyl-sn-glycerol 3-phosphate (lysophosphatidic acid or LPA). Third, the enzyme 1-acyl-sn-glycerol-3-phosphate acyltransferase converts LPA into phosphatidic acid (PA or 1,2-diacyl-sn-glycerol 3-phosphate) by esterifying an acyl-group to the sn-2 position of the glycerol backbone. PA is then transferred to the inner mitochondrial membrane to continue cardiolipin synthesis. Fourth, magnesium-dependent phosphatidate cytidylyltransferase catalyzes the conversion of PA into CDP-diacylglycerol. Fifth, CDP-diacylglycerol--glycerol-3-phosphate 3-phosphatidyltransferase synthesizes phosphatidylglycerophosphate (PGP). Sixth, phosphatidylglycerophosphatase and protein-tyrosine phosphatase dephosphorylates PGP to form phosphatidylglycerol (PG). Last, cardiolipin synthase catalyzes the synthesis of cardiolipin by transferring a phosphatidyl group from a second CDP-diacylglycerol to PG. It requires a divalent metal cation cofactor.

Reactions among these elements
1. Dihydroxyacetone phosphate + NADH => Glycerol 3-phosphate + NAD; enzyme: Glycerol-3-phosphate dehydrogenase [NAD(+)], cytoplasmic (Gpd1)

Proteins
Glycerol-3-phosphate dehydrogenase [NAD(+)], cytoplasmic (Gpd1, P13707); Glycerol-3-phosphate dehydrogenase [NAD(+)], cytoplasmic (Gpd1, Q5DTS5); 1-Acyl-sn-glycerol-3-phosphate acyltransferase epsilon (Agpat5, Q9D1E8); 1-acyl-sn-glycerol-3-phosphate acyltransferase epsilon (Agpat5, Q8CGN6); Phosphatidate cytidylyltransferase 2 (Cds2, Q99L43); Phosphatidate cytidylyltransferase 2 (Cds2, Q6NSU1); CDP-diacylglycerol--glycerol-3-phosphate 3-phosphatidyltransferase, mitochondrial (Pgs1, Q8BHF7); CDP-diacylglycerol--glycerol-3-phosphate 3-phosphatidyltransferase, mitochondrial (Pgs1, Q8R4R7); Phosphatidylglycerophosphatase and protein-tyrosine phosphatase 1 (Ptpmt1, Q66GT5); Phosphatidylglycerophosphatase and protein-tyrosine phosphatase 1 (Ptpmt1, Q9D622); Glycerol-3-phosphate acyltransferase; Cardiolipin synthase

Genes in the diagram
Gpam, Crls1

Metabolites
Anteisoheneicosanoyl-CoA; CDP-DG(a-21:0/i-22:0); Coenzyme A; Cytidine monophosphate; Cytidine triphosphate; Dihydroxyacetone phosphate; Glycerol 3-phosphate; Hydrogen Ion; NAD; NADH; PG(16:0/16:0); Phosphate; Pyrophosphate; Tridecanoyl-CoA; Water

References
PMID 3027100, PMID 3755721, PMID 3015943, PMID 1721057, PMID 16682971, PMID 16141072